One subsystem of Thermotoga_maritima_MSB8_SEED_model (yw595/SEED), a genome-scale metabolic model of Thermotoga maritima MSB8: 3 reactions and 3 genes.

reaction | equation | compartment | EC | gene rule | PMID
Hexosaminidase | H2O + Chitobiose ⇌ 2 N-Acetyl-D-glucosamine | cytosol | 3.2.1.52 | peg.802 | -
N-Acetyl-D-glucosamine-6-phosphate amidohydrolase | H2O + N-Acetyl-D-glucosamine 6-phosphate ⇌ Acetate + D-Glucosamine phosphate | cytosol | 3.5.1.25 | peg.807 | -
D-Glucosamine-6-phosphate ketol-isomerase(deaminating) | H2O + D-Glucosamine phosphate → NH3 + D-fructose-6-phosphate | cytosol | 3.5.99.6 | peg.806 | -

Subsystem: Chitin and N-acetylglucosamine utilization